Biosynthesis of unsaturated fatty acids - Sphingomonas sp. NIC1
KEGG pathway snj01040
Organism: Sphingomonas sp. NIC1 (Prokaryotes > Bacteria > Alphaproteobacteria > Sphingomonas)
Projected from a reference pathway through KEGG orthologs, so not all of it need apply to this organism.
Class: Metabolism > Lipid metabolism

Reactions:
- Palmitoyl-CoA => Hexadecanoic acid. Palmitoyl-CoA + H2O <=> CoA + Hexadecanoic acid (R01274, EC 3.1.2.20, 3.1.2.-). Catalysed by acyl-CoA thioesterase II: A7E77_01300; acyl-CoA thioesterase: A7E77_03365.
